Pentose and glucuronate interconversions in Escherichia coli MP021017 11
Subsystem of AGORA2 Escherichia coli MP021017 11, a genome-scale metabolic model of Escherichia coli MP021017 11, version 2.01. It holds 30 reactions and 53 genes.

- 2-Dehydro-3-deoxy-L-pentonate <=> glycolaldehyde + Pyruvate in the cytosol. 2-dehydro-3-deoxy-D-pentonate aldolase, encoded by WP_001198722.1.
- 2-Dehydro-3-deoxy-D-fuconate <=> (R)-lactaldehyde + Pyruvate in the cytosol. 2-Dehydro-3-deoxy-D-fuconate glycolaldehyde, encoded by WP_001198722.1.
- H+ + (R)-lactaldehyde + NADH <=> (R)-propane-1,2-diol + NAD+ in the cytosol. lacaldehyde reductase (R-propane-1,2-diol forming) (EC 1.1.1.77), encoded by ECMP02101711_RS08460 or WP_000013588.1.
- D-ribulose 5-phosphate(2-) <=> D-Arabinose 5-phosphate in the cytosol. arabinose-5-phosphate isomerase (EC 5.3.1.13), encoded by ECMP02101711_RS06225 or ECMP02101711_RS08230.
- D-Arabitol + NAD+ <=> H+ + NADH + D-xylulose in the cytosol. D-arabitol dehydrogenase (EC 1.1.1.11), encoded by ECMP02101711_RS12105 or ECMP02101711_RS12105.
- aldehydo-D-xylose <=> D-xylulose in the cytosol. xylose isomerase (EC 5.3.1.5), encoded by (WP_001149592.1 or WP_001397176.1 or ECMP02101711_RS04515 or WP_001688176.1 or WP_001465685.1) or (WP_000789986.1 or ECMP02101711_RS02165).
- D-Altronate => 2-Dehydro-3-deoxy-D-gluconate + H2O in the cytosol. altronate hydrolase (EC 4.2.1.7), encoded by ECMP02101711_RS06765 or WP_001412128.1 or WP_001199352.1.
- 2-Dehydro-3-deoxy-D-gluconate + ATP => 2-Dehydro-3-deoxy-D-gluconate 6-phosphate + ADP + H+ in the cytosol. 2-dehydro-3-deoxygluconokinase (EC 2.7.1.178, 2.7.1.45), encoded by ECMP02101711_RS04725.
- 2-Dehydro-3-deoxy-D-gluconate + NAD+ <=> 2,5-Diketo-3-deoxy-D-gluconate + H+ + NADH in the cytosol. 2-deoxy-D-gluconate 3-dehydrogenase, encoded by ECMP02101711_RS08235 or WP_000603504.1.
- L-arabinose <=> L-Ribulose in the cytosol. L-arabinose isomerase (EC 5.3.1.4), encoded by (ECMP02101711_RS21980 or WP_001692428.1) or (ECMP02101711_RS12285 or WP_001409884.1 or ECMP02101711_RS14765).
- ATP + D-glucuronate <=> 1-Phospho-alpha-D-glucuronate + ADP in the cytosol. ATP:D-glucuronate 1-phosphotransferase, encoded by ECMP02101711_RS12085.
- 2-Deoxy-D-gluconate + NAD+ <=> 3-Dehydro-2-deoxy-D-gluconate + H+ + NADH in the cytosol. 2-deoxy-D-gluconate 3-dehydrogenase, encoded by ECMP02101711_RS08235.
- D-ribose <=> D-ribulose in the cytosol. D ribose aldose ketose isomerase, encoded by ECMP02101711_RS16485.
- NAD+ + D-ribitol <=> H+ + NADH + D-ribulose in the cytosol. ribitol dehydrogenase (EC 1.1.1.56), encoded by ECMP02101711_RS12090 or ECMP02101711_RS12090.
- L-Galactono-1,4-lactone + O2 <=> L-ascorbate + Hydrogen peroxide + H+ in the cytosol. L-Galactono-1,4-lactone:oxygen 3-oxidoreductase, encoded by WP_000853968.1.
- ATP + D-Galacturonate <=> ADP + D-Galacturonate 1-phosphate in the cytosol. ATP:D-galacturonate 1-phosphotransferase, encoded by WP_001295424.1.
- D-glucuronate <=> D-Fructuronate in the cytosol. glucuronate isomerase (D-glucuronate) (EC 5.3.1.12), encoded by ECMP02101711_RS06760 or WP_000187442.1.
- D-Mannonate + NAD+ <=> D-Fructuronate + H+ + NADH in the cytosol. Mannonate oxidoreductase (EC 1.1.1.57), encoded by (ECMP02101711_RS15115 or WP_001091933.1 or ECMP02101711_RS22675 or WP_000527780.1) or WP_001412302.1.
- D-Galacturonate <=> D-Tagaturonate in the cytosol. glucuronate isomerase (D-galacturonate) (EC 5.3.1.12), encoded by WP_000187442.1 or ECMP02101711_RS06760.
- D-Altronate + NAD+ <=> H+ + NADH + D-Tagaturonate in the cytosol. tagaturonate reductase (EC 1.1.1.58), encoded by WP_000854624.1 or ECMP02101711_RS15215.
- 3-keto-L-gulonate-6-phosphate + H+ => CO2 + L-Xylulose 5-phosphate in the cytosol. 3-keto-L-gulonate 6-phosphate decarboxylase (EC 4.1.1.85), encoded by ECMP02101711_RS01310.
- L-Ribulose 5-phosphate <=> L-Xylulose 5-phosphate in the cytosol. L-ribulose-5-phosphate 3-epimerase (EC 5.1.3.22, 5.-.-.-), encoded by 1116065.3.3862_38.peg.
- D-Mannonate => 2-Dehydro-3-deoxy-D-gluconate + H2O in the cytosol. D-mannonate hydrolyase (EC 4.2.1.8), encoded by WP_000438566.1 or ECMP02101711_RS22680.
- ATP + D-ribulose 5-phosphate(2-) <=> ADP + H+ + D-Ribulose 1,5-bisphosphate in the cytosol. ATP:D-ribulose-5-phosphate 1-phosphotransferase (EC 2.7.1.19), encoded by WP_001274680.1 or ECMP02101711_RS22320.
- L-Ribulose 5-phosphate <=> D-xylulose 5-phosphate(2-) in the cytosol. L-ribulose-phosphate 4-epimerase (EC 5.1.3.4), encoded by WP_001408193.1 or ECMP02101711_RS21985 or WP_001411594.1.
- ATP + L-xylulose <=> ADP + H+ + L-Xylulose 1-phosphate in the cytosol. Rhamnulokinase (EC 2.7.1.5), encoded by ECMP02101711_RS02720 or WP_001693347.1.
- UDPglucose <=> H2O + UDP-4-dehydro-6-deoxy-D-glucose in the cytosol. UDP-glucose 4,6-hydro-lyase (UDP-4-dehydro-6-deoxy-D-glucose-forming), encoded by WP_000438566.1 or ECMP02101711_RS22680.
- H2O + 2 NAD+ + UDPglucose <=> 3 H+ + 2 NADH + UDP-D-glucuronate in the cytosol. UDPglucoseNAD+ oxidoreductase (EC 1.1.1.22), encoded by ECMP02101711_RS12385 or WP_001685122.1.
- 3-dehydro-L-gulonate + NADP+ <=> (4R,5S)-4,5,6-trihydroxy-2,3-dioxohexanoate + H+ + NADPH in the cytosol. 3-Dehydro-L-gulonate:NAD+ 2-oxidoreductase (EC 1.1.1.130), encoded by (ECMP02101711_RS04470 or WP_001433848.1) or (WP_001433848.1 or ECMP02101711_RS04470).
- (4R,5S)-4,5,6-trihydroxy-2,3-dioxohexanoate + H+ + NADH => 3-dehydro-L-gulonate + NAD+ in the cytosol. 2,3 dioxo-L-gulonate reductase (EC 1.1.1.-), encoded by (ECMP02101711_RS04470 or WP_001433848.1) or (WP_001433848.1 or ECMP02101711_RS04470).